One subsystem of AGORA2 Salmonella enterica subsp enterica serovar Enteritidis str CDC 2010K 0899, a genome-scale metabolic model of Salmonella enterica subsp enterica serovar Enteritidis str CDC 2010K 0899, version 2.01: 35 reactions and 23 genes.

reaction | equation | compartment | EC | gene rule | PMID
Ethanolamine ammonia-lyase | Ethanolamine => Acetaldehyde + Ammonium | cytosol | 4.3.1.7 | SEEE0899_RS42630 or SEEE0899_RS42635 | -
glucosamine-1-phosphate N-acetyltransferase | Acetyl-CoA + D-Glucosamine 1-phosphate => N-Acetyl-D-glucosamine 1-phosphate + CoA + H+ | cytosol | 2.3.1.157 | 885385.3.2924_5_4.peg | -
glutamine synthetase (uaaAgld) | ATP + Ammonium + Undecaprenyl-diphospho-N-acetylmuramoyl-(N-acetylglucosamine)-L-alanyl-D-glutamyl-L-lysyl-D-alanyl-D-alanine => ADP + H+ + phosphate + Undecaprenyl-diphospho-N-acetylmuramoyl-(N-acetylglucosamine)-L-alanyl-D-glutaminyl-L-lysyl-D-alanyl-D-alanine | cytosol | 6.3.1.2 | SEEE0899_RS25760 | -
Hexadecanoyl(palmitoyl)-glycerol-3-phosphate O-acyltransferase | Glycerol 3-phosphate + fa6coa,Iso-C16:0 CoA Isohexadecanoyl-CoA <=> 1-hexadecanoyl-sn-glycerol 3-phosphate + CoA | cytosol | - | SEEE0899_RS29220 or (SEEE0899_RS34730 and SEEE0899_RS42275) | -
phosphoglucosamine mutase | D-Glucosamine 1-phosphate <=> D-Glucosamine 6-phosphate | cytosol | 5.4.2.10 | 885385.3.1680_3.peg | -
Stearoyl-glycerol-3-phosphate O-acyltransferase | Glycerol 3-phosphate + Stearoyl-CoA (n-C18:0CoA) => 1-octadecanoyl-sn-glycerol 3-phosphate + CoA | cytosol | - | SEEE0899_RS29220 or (SEEE0899_RS34730 and SEEE0899_RS42275) | -
Tetradecanoyl-CoA(myristoyl)-glycerol-3-phosphate O-acyltransferase | Glycerol 3-phosphate + Tetradecanoyl-CoA (n-C14:0CoA) <=> 1-tetradecanoyl-sn-glycerol 3-phosphate + CoA | cytosol | - | SEEE0899_RS29220 or (SEEE0899_RS34730 and SEEE0899_RS42275) | -
dTDP-4-amino-4,6-dideoxy-D-glucose transaminase | dTDP-4-dehydro-6-deoxy-alpha-D-glucose(2-) + L-glutamate => 2-Oxoglutarate + dTDP-4-amino-4,6-dideoxy-D-galactose | cytosol | 2.6.1.59 | SEEE0899_RS24660 | -
dTDP-4-amino-4,6-dideoxy-D-glucose acetyltransferase | Acetyl-CoA + dTDP-4-amino-4,6-dideoxy-D-galactose => CoA + dTDP-4-acetamido-4,6-dideoxy-D-galactose + H+ | cytosol | 2.3.1.210 | SEEE0899_RS24665 | -
DTDP-4-Dehydrorhamnose 3, 5-Epimerase | dTDP-4-dehydro-6-deoxy-alpha-D-glucose(2-) => dTDP-4-dehydro-6-deoxy-L-mannose(2-) | cytosol | 5.1.3.13 | SEEE0899_RS33790 | -
myristoyl-lipoteichoic acid synthesis (n=24), linked, N-acetylglucosamine substituted | Myristoyllipoteichoic acid (n=24), linked, unsubstituted + 24 UDP-N-acetyl-alpha-D-glucosamine(2-) <=> 24 H+ + Myristoyllipoteichoic acid (n=24), linked, N-acetyl-D-glucosamine + 24 UDP | cytosol | 2.7.8.- | SEEE0899_RS24695 | -
palmitoyl-lipoteichoic acid synthesis (n=24), linked, N-acetylglucosamine substituted | Palmitoyllipoteichoic acid (n=24), linked, unsubstituted + 24 UDP-N-acetyl-alpha-D-glucosamine(2-) <=> 24 H+ + Palmitoyllipoteichoic acid (n=24), linked, N-acetyl-D-glucosamine + 24 UDP | cytosol | 2.7.8.- | SEEE0899_RS24695 | -
stearoyl-lipoteichoic acid synthesis (n=24), linked, N-acetylglucosamine substituted | Stearoyllipoteichoic acid (n=24), linked, unsubstituted + 24 UDP-N-acetyl-alpha-D-glucosamine(2-) <=> 24 H+ + Stearoyllipoteichoic acid (n=24), linked, N-acetyl-D-glucosamine + 24 UDP | cytosol | 2.7.8.- | SEEE0899_RS24695 | -
anteisopentadecanoyl-lipoteichoic acid synthesis (n=24), linked, N-acetylglucosamine substituted | Anteisopentadecanoyllipoteichoic acid (n=24), linked, unsubstituted + 24 UDP-N-acetyl-alpha-D-glucosamine(2-) <=> Anteisopentadecanoyllipoteichoic acid (n=24), linked, N-acetyl-D-glucosamine + 24 H+ + 24 UDP | cytosol | 2.7.8.- | SEEE0899_RS24695 | -
anteisoheptadecanoyl-lipoteichoic acid synthesis (n=24), linked, N-acetylglucosamine substituted | Anteisoheptadecanoyllipoteichoic acid (n=24), linked, unsubstituted + 24 UDP-N-acetyl-alpha-D-glucosamine(2-) <=> Anteisoheptadecanoyllipoteichoic acid (n=24), linked, N-acetyl-D-glucosamine + 24 H+ + 24 UDP | cytosol | 2.7.8.- | SEEE0899_RS24695 | -
isotetradecanoyl-lipoteichoic acid synthesis (n=24), linked, N-acetylglucosamine substituted | Isotetradecanoyllipoteichoic acid (n=24), linked, unsubstituted + 24 UDP-N-acetyl-alpha-D-glucosamine(2-) <=> 24 H+ + Isotetradecanoyllipoteichoic acid (n=24), linked, N-acetyl-D-glucosamine + 24 UDP | cytosol | 2.7.8.- | SEEE0899_RS24695 | -
isopentadecanoyl-lipoteichoic acid synthesis (n=24), linked, N-acetylglucosamine substituted | Isopentadecanoyllipoteichoic acid (n=24), linked, unsubstituted + 24 UDP-N-acetyl-alpha-D-glucosamine(2-) <=> 24 H+ + Isopentadecanoyllipoteichoic acid (n=24), linked, N-acetyl-D-glucosamine + 24 UDP | cytosol | 2.7.8.- | SEEE0899_RS24695 | -
isohexadecanoyl-lipoteichoic acid synthesis (n=24), linked, N-acetylglucosamine substituted | Isohexadecanoyllipoteichoic acid (n=24), linked, unsubstituted + 24 UDP-N-acetyl-alpha-D-glucosamine(2-) <=> 24 H+ + Isohexadecanoyllipoteichoic acid (n=24), linked, N-acetyl-D-glucosamine + 24 UDP | cytosol | 2.7.8.- | SEEE0899_RS24695 | -
isoheptadecanoyl-lipoteichoic acid synthesis (n=24), linked, N-acetylglucosamine substituted | Isoheptadecanoyllipoteichoic acid (n=24), linked, unsubstituted + 24 UDP-N-acetyl-alpha-D-glucosamine(2-) <=> 24 H+ + Isoheptadecanoyllipoteichoic acid (n=24), linked, N-acetyl-D-glucosamine + 24 UDP | cytosol | 2.7.8.- | SEEE0899_RS24695 | -
UDP-N-acetylenolpyruvoylglucosamine reductase | H+ + NADPH + UDP-N-acetyl-3-O-(1-carboxyvinyl)-D-glucosamine => NADP+ + UDP-N-acetylmuramate | cytosol | 1.1.1.158 | SEEE0899_RS24325 | -
UDP-N-acetylmuramoyl-L-alanine synthetase | L-alanine + ATP + UDP-N-acetylmuramate => ADP + H+ + phosphate + UDP-N-acetylmuramoyl-L-alanine | cytosol | 6.3.2.8 | SEEE0899_RS27690 | -
UDP-N-acetylmuramoyl-L-alanyl-D-glutamate synthetase | ATP + D-Glutamate + UDP-N-acetylmuramoyl-L-alanine => ADP + H+ + phosphate + UDP-N-acetylmuramoyl-L-alanyl-D-glutamate | cytosol | 6.3.2.9 | SEEE0899_RS27705 | -
UDP-N-acetylmuramoyl-L-alanyl-D-glutamyl-meso-2,6-diaminopimelate synthetase | meso-2,6-Diaminoheptanedioate + ATP + UDP-N-acetylmuramoyl-L-alanyl-D-glutamate => ADP + H+ + phosphate + UDP-N-acetylmuramoyl-L-alanyl-D-gamma-glutamyl-meso-2,6-diaminopimelate | cytosol | 6.3.2.13 | SEEE0899_RS27720 | -
UDP-N-acetylmuramoyl-L-alanyl-D-glutamyl-meso-2,6-diaminopimeloyl-D-alanyl-D-alanine synthetase | D-Alanyl-D-alanine + ATP + UDP-N-acetylmuramoyl-L-alanyl-D-gamma-glutamyl-meso-2,6-diaminopimelate => ADP + H+ + phosphate + UDP-N-acetylmuramoyl-L-alanyl-D-glutamyl-meso-2,6-diaminopimeloyl-D-alanyl-D-alanine | cytosol | 6.3.2.15 | - | -
phospho-N-acetylmuramoyl-pentapeptide-transferase (meso-2,6-diaminopimelate) | Undecaprenyl phosphate + UDP-N-acetylmuramoyl-L-alanyl-D-glutamyl-meso-2,6-diaminopimeloyl-D-alanyl-D-alanine => Undecaprenyl-diphospho-N-acetylmuramoyl-L-alanyl-D-glutamyl-meso-2,6-diaminopimeloyl-D-alanyl-D-alanine + UMP | cytosol | 2.7.8.13 | SEEE0899_RS27710 | -
UDP-N-acetylglucosamine-N-acetylmuramyl-(pentapeptide)pyrophosphoryl-undecaprenol N-acetylglucosamine transferase | UDP-N-acetyl-alpha-D-glucosamine(2-) + Undecaprenyl-diphospho-N-acetylmuramoyl-L-alanyl-D-glutamyl-meso-2,6-diaminopimeloyl-D-alanyl-D-alanine => H+ + Undecaprenyl-diphospho-N-acetylmuramoyl-(N-acetylglucosamine)-L-ala-D-glu-meso-2,6-diaminopimeloyl-D-ala-D-ala + UDP | cytosol | 2.4.1.227 | SEEE0899_RS27695 | -
glutamine synthetase (uaagmda) | ATP + Ammonium + Undecaprenyl-diphospho-N-acetylmuramoyl-(N-acetylglucosamine)-L-ala-D-glu-meso-2,6-diaminopimeloyl-D-ala-D-ala => ADP + H+ + phosphate + Undecaprenyl-diphospho-N-acetylmuramoyl-(N-acetylglucosamine)-L-alanyl-D-glutaminyl-meso-2,6-diaminopimeloyl-D-alanyl-D-alanine | cytosol | 6.3.1.2 | SEEE0899_RS25760 | -
Peptidoglycan subunit synthesis | Peptidoglycan polymer (n-1 subunits) + H+ + Undecaprenyl-diphospho-N-acetylmuramoyl-(N-acetylglucosamine)-L-ala-D-glu-meso-2,6-diaminopimeloyl-D-ala-D-ala => Peptidoglycan polymer (n subunits) + CO2 + Undecaprenyl diphosphate | cytosol | - | SEEE0899_RS27370 or SEEE0899_RS38590 | -
undecaprenyl-diphosphatase | H2O + Undecaprenyl diphosphate => H+ + phosphate + Undecaprenyl phosphate | cytosol | 3.6.1.27 | SEEE0899_RS42265 | -
UDP-N-acetylglucosamine:undecaprenylphosphate N-acetylglucosamine -1-phosphate transferase | UDP-N-acetyl-alpha-D-glucosamine(2-) + Undecaprenyl phosphate => UMP + Undecaprenyl diphospho N-acetyl-glucosamine | cytosol | 2.7.8.33 | SEEE0899_RS24695 | -
phospho-N-acetylmuramoyl-pentapeptide-transferase (gamma-glutamate) | UDP-N-acetylmuramoyl-L-alanyl-gamma-D-glutamyl-L-lysyl-D-alanyl-D-alanine + Undecaprenyl phosphate => Undecaprenyl-diphospho-N-acetylmuramoyl-L-alanyl-gamma-D-glutamyl-L-lysyl-D-alanyl-D-alanine + UMP | cytosol | 2.7.8.13 | SEEE0899_RS27710 | -
UDP-N-acetylglucosamine-N-acetylmuramyl-(pentapeptide)pyrophosphoryl-undecaprenol N-acetylglucosamine transferase | Undecaprenyl-diphospho-N-acetylmuramoyl-L-alanyl-gamma-D-glutamyl-L-lysyl-D-alanyl-D-alanine + UDP-N-acetyl-alpha-D-glucosamine(2-) => H+ + Undecaprenyl-diphospho-N-acetylmuramoyl-(N-acetylglucosamine)-L-alanyl-gamma-D-glutamyl-L-lysyl-D-alanyl-D-alanine + UDP | cytosol | 2.4.1.227 | SEEE0899_RS27695 | -
glutamine synthetase (uaaGgla) | ATP + Ammonium + Undecaprenyl-diphospho-N-acetylmuramoyl-(N-acetylglucosamine)-L-alanyl-gamma-D-glutamyl-L-lysyl-D-alanyl-D-alanine => ADP + H+ + phosphate + Undecaprenyl-diphospho-N-acetylmuramoyl-(N-acetylglucosamine)-L-alanyl-D-isoglutaminyl-L-lysyl-D-alanyl-D-alanine | cytosol | 6.3.1.2 | SEEE0899_RS25760 | -
Undecaprenyl diphosphate synthase | Farnesyl diphosphate + 8 Isopentenyl diphosphate => 8 Diphosphate + Undecaprenyl diphosphate | cytosol | 2.5.1.31 | SEEE0899_RS27210 | -
URFGTT | 2-Octaprenyl-6-methoxy-1,4-benzoquinone + S-Adenosyl-L-methionine => 2-Octaprenyl-3-methyl-6-methoxy-1,4-benzoquinone + S-Adenosyl-L-homocysteine + H+ | cytosol | 2.1.1.- | 885385.3.63_13.peg | -

Subsystem: Cell wall biosynthesis